Cardiolipin Biosynthesis CL(20:5(5Z,8Z,11Z,14Z,17Z)/20:2(11Z,14Z)/16:1(9Z)/22:5(7Z,10Z,13Z,16Z,19Z)) (SMP0247199)

Organism: Homo sapiens
Category: Metabolite Pathway / Metabolic

Reactions among these elements:
1. Dihydroxyacetone phosphate + NADH => Glycerol 3-phosphate + NAD; catalyst: Glycerol-3-phosphate dehydrogenase [NAD(+)], cytoplasmic (GPD1)
2. Eicosapentaenoyl-CoA + Glycerol 3-phosphate => Coenzyme A + LysoPA(20:5(5Z,8Z,11Z,14Z,17Z)/0:0); catalyst: Glycerol-3-phosphate acyltransferase (GPAM)

Proteins:
Glycerol-3-phosphate dehydrogenase [NAD(+)], cytoplasmic (GPD1, P21695); 1-Acyl-sn-glycerol-3-phosphate acyltransferase epsilon (AGPAT5, Q9NUQ2); Phosphatidate cytidylyltransferase 2 (CDS2, O95674); CDP-diacylglycerol--glycerol-3-phosphate 3-phosphatidyltransferase, mitochondrial (PGS1, Q32NB8); Phosphatidylglycerophosphatase and protein-tyrosine phosphatase 1 (PTPMT1, Q8WUK0); Cardiolipin synthase (CRLS1, Q9UJA2); Glycerol-3-phosphate acyltransferase

Genes in the diagram:
GPAM

Metabolites:
CDP-DG(16:1(9Z)/22:5(7Z,10Z,13Z,16Z,19Z)); Coenzyme A; Cytidine monophosphate; Cytidine triphosphate; Dihydroxyacetone phosphate; Eicosadienoyl-CoA; Eicosapentaenoyl-CoA; Glycerol 3-phosphate; Hydrogen Ion; LysoPA(20:5(5Z,8Z,11Z,14Z,17Z)/0:0); NAD; NADH; PA(20:5(5Z,8Z,11Z,14Z,17Z)/20:2(11Z,14Z)); PG(16:0/16:0); Phosphate; Pyrophosphate; Water

Summary:
Cardiolipin (CL) is an important component of the inner mitochondrial membrane where it constitutes about 20% of the total lipid composition. It is essential for the optimal function of numerous enzymes that are involved in mitochondrial energy metabolism (Wikipedia). Cardiolipin biosynthesis occurs mainly in the mitochondria, but there also exists an alternative synthesis route for CDP-diacylglycerol that takes place in the endoplasmic reticulum. This second route may supplement this pathway. All membrane-localized enzymes are coloured dark green in the image. First, dihydroxyacetone phosphate (or glycerone phosphate) from glycolysis is used by the cytosolic enzyme glycerol-3-phosphate dehydrogenase [NAD(+)] to synthesize sn-glycerol 3-phosphate. Second, the mitochondrial outer membrane enzyme glycerol-3-phosphate acyltransferase esterifies an acyl-group to the sn-1 position of sn-glycerol 3-phosphate to form 1-acyl-sn-glycerol 3-phosphate (lysophosphatidic acid or LPA). Third, the enzyme 1-acyl-sn-glycerol-3-phosphate acyltransferase converts LPA into phosphatidic acid (PA or 1,2-diacyl-sn-glycerol 3-phosphate) by esterifying an acyl-group to the sn-2 position of the glycerol backbone. PA is then transferred to the inner mitochondrial membrane to continue cardiolipin synthesis. Fourth, magnesium-dependent phosphatidate cytidylyltransferase catalyzes the conversion of PA into CDP-diacylglycerol. Fifth, CDP-diacylglycerol--glycerol-3-phosphate 3-phosphatidyltransferase synthesizes phosphatidylglycerophosphate (PGP). Sixth, phosphatidylglycerophosphatase and protein-tyrosine phosphatase dephosphorylates PGP to form phosphatidylglycerol (PG). Last, cardiolipin synthase catalyzes the synthesis of cardiolipin by transferring a phosphatidyl group from a second CDP-diacylglycerol to PG. It requires a divalent metal cation cofactor.

References:
PMID 16678169, PMID 21173190, PMID 22409430, PMID 18238778, PMID 16460752, PMID 24549054, PMID 7772607, PMID 14702039, PMID 17974005